Ubiquinone and other terpenoid-quinone biosynthesis in Leptospira biflexa serovar Patoc strain 'Patoc 1 (Paris)'
Subsystem of KBase model GCF_000017685.1, a genome-scale metabolic model of Leptospira biflexa serovar Patoc strain 'Patoc 1 (Paris)'. It holds 12 reactions and 6 genes.
The model file names no subsystems; reactions are grouped by the subsystem or pathway that their identifiers have in BiGG, VMH, KEGG or MetaCyc, so a group may be only a fragment of its pathway.

1. L-Tyrosine:2-oxoglutarate aminotransferase, EC 2.6.1.1, 2.6.1.5, 2.6.1.57
   2-Oxoglutarate + L-Tyrosine <=> L-Glutamate + p-hydroxyphenylpyruvate  (cytosol)
   Genes: (LEPBI_RS04470 and LEPBI_RS11440 and LEPBI_RS07150 and LEPBI_RS06910 and LEPBI_RS12515) or LEPBI_RS09125

2. chorismate pyruvate-lyase (4-hydroxybenzoate-forming), EC 4.1.3.40
   Chorismate => Pyruvate + 4-Hydroxybenzoate  (cytosol)

3. all-trans-octaprenyl-diphosphate:4-hydroxybenzoate 3-octaprenyltransferase, EC 2.5.1.-, 2.5.1.39
   4-Hydroxybenzoate + Farnesylfarnesylgeraniol => PPi + H+ + 3-Octaprenyl-4-hydroxybenzoate  (cytosol)

4. 3-octaprenyl-4-hydroxybenzoate carboxy-lyase, EC 4.1.1.-
   H+ + 3-Octaprenyl-4-hydroxybenzoate => CO2 + 2-Octaprenylphenol  (cytosol)

5. (1R,6R)-6-hydroxy-2-succinylcyclohexa-2,4-diene-1-carboxylate hydrolyase (2-succinylbenzoate-forming), EC 4.2.1.113
   SHCHC => H2O + Succinylbenzoate  (cytosol)

6. O-Succinylbenzoate:CoA ligase (AMP-forming), EC 6.2.1.26
   ATP + CoA + Succinylbenzoate => PPi + AMP + H+ + Succinylbenzoyl-CoA  (cytosol)

7. O-Succinylbenzoyl-CoA 1,4-dihydroxy-2-naphthoate-lyase, EC 4.1.3.36
   Succinylbenzoyl-CoA => CoA + 1-4-Dihydroxy-2-naphthoate  (cytosol)

8. Chorismate hydroxymutase, EC 5.4.4.2, 5.4.99.6
   Chorismate => Isochorismate  (cytosol)

9. rxn03397_c0, EC 2.1.1.201
   S-Adenosyl-L-methionine + 2-Octaprenyl-6-methoxy-1,4-benzoquinone => S-Adenosyl-homocysteine + H+ + 2-Octaprenyl-3-methyl-6-methoxy-1,4-benzoquinone  (cytosol)

10. 2-Octaprenyl-3-methyl-6-methoxy-1,4-benzoquinone ,NADPH2:oxygen oxidoreductase, EC 1.14.13.-
   NADPH + O2 + H+ + 2-Octaprenyl-3-methyl-6-methoxy-1,4-benzoquinone => H2O + NADP + 2-Octaprenyl-3-methyl-5-hydroxy-6-methoxy-1,4-benzoquinone  (cytosol)

11. 3-demethylubiquinone-9 3-o-methyltransferase, EC 2.1.1.64
   S-Adenosyl-L-methionine + 2-Octaprenyl-3-methyl-5-hydroxy-6-methoxy-1,4-benzoquinone => S-Adenosyl-homocysteine + H+ + Ubiquinone-8  (cytosol)

12. S-adenosyl-L-methionine:3-(all-trans-octaprenyl)benzene-1,2-diol 2-O-methyltransferase, EC 2.1.1.222
   S-Adenosyl-L-methionine + 2-Octaprenyl-6-hydroxyphenol => S-Adenosyl-homocysteine + H+ + 2-Octaprenyl-6-methoxyphenol  (cytosol)